AGORA2 Bacillus atrophaeus BACI051 E: Fluorobenzoate degradation
Organism: Bacillus atrophaeus BACI051 E
3 reactions and 1 gene.

1. 3-fluorocyclohexadiene-cis,cis-1,2-diol-1-carboxylate:NAD+oxidoreductase (decarboxylating) (3FCHDCOR)
   3-Fluorocyclohexadiene-cis,cis-1,2-diol-1-carboxylate + Nicotinamide adenine dinucleotide -> 3-Fluorocatechol + Carbon dioxide + Nicotinamide adenine dinucleotide - reduced  (cytosol)
   Genes: WP_003327126.1

2. 4-fluorocyclohexadiene-cis,cis-1,2-diol-1-carboxylate:NAD+oxidoreductase (decarboxylating) (4FCHDCOR)
   4-Fluorocyclohexadiene-cis,cis-1,2-diol-1-carboxylate + Nicotinamide adenine dinucleotide <-> 4-Fluorocatechol + Carbon dioxide + Nicotinamide adenine dinucleotide - reduced  (cytosol)
   Genes: WP_003327126.1

3. 5-Fluorocyclohexadiene-cis,cis-1,2-diol-1-carboxylate:NAD+oxidoreductase (decarboxylating) (5FCHDCOR)
   5-Fluorocyclohexadiene-cis,cis-1,2-diol-1-carboxylate + Nicotinamide adenine dinucleotide <-> 4-Fluorocatechol + Carbon dioxide + Nicotinamide adenine dinucleotide - reduced  (cytosol)
   Genes: WP_003327126.1